Model Exported from COBRA Toolbox (bossben/Virginia-iGEM-2019): Nitrogen Metabolism
Organism: Escherichia coli str. K-12 substr. MG1655
17 reactions and 19 genes.

reaction | equation | compartment | EC | gene rule | PMID
Allantoinase | H2O + Allantoin → H+ + Allantoate | cytoplasm | 3.5.2.5 | allB [b0512] | -
Allantoate amidinohydrolase | 2 H+ + H2O + Allantoate → Ammonium + S-ureidoglycine + CO2 | cytoplasm | - | allC [b0516] | -
Ureidoglycine aminohydrolase | H2O + S-ureidoglycine → Ammonium + (-)-Ureidoglycolate | cytoplasm | - | allE [b0515] | -
Ureidoglycolate hydrolase | 2 H+ + H2O + (-)-Ureidoglycolate → Glyoxylate + 2 Ammonium + CO2 | cytoplasm | 3.5.1.116, 3.5.3.19 | allA [b0505] | -
Cyanate aminohydrolase | 3 H+ + Cyanate + Bicarbonate → Ammonium + 2 CO2 | cytoplasm | 4.2.1.104 | cynS [b0340] | -
Carbamate kinase | Ammonium + ATP + CO2 ⇌ 2 H+ + ADP + Carbamoyl phosphate | cytoplasm | 2.7.2.2 | ybcF [b0521] | -
Nitrate reductase (Ubiquinol-8) | Ubiquinol-8 [cytoplasm] + Nitrate [periplasm] → H2O [periplasm] + Nitrite [periplasm] + Ubiquinone-8 [cytoplasm] | several | - | napG [b2205] and napC [b2202] and napH [b2204] and napA [b2206] and napB [b2203] | -
Nitrite Reductase (Menaquinole-8, periplasm) | 2 H+ [periplasm] + Nitrite [periplasm] + 3 Menaquinol 8 [cytoplasm] → 2 H2O [periplasm] + Ammonium [periplasm] + 3 Menaquinone 8 [cytoplasm] | several | - | nrfA [b4070] and nrfB [b4071] and nrfC [b4072] and nrfD [b4073] | -
Nitrite Reductase (Ubiquinole-8, periplasm) | 2 H+ [periplasm] + Nitrite [periplasm] + 3 Ubiquinol-8 [cytoplasm] → 2 H2O [periplasm] + Ammonium [periplasm] + 3 Ubiquinone-8 [cytoplasm] | several | - | nrfA [b4070] and nrfB [b4071] and nrfC [b4072] and nrfD [b4073] | -
Nitrate reductase (Menaquinol-8) (periplasm) | Menaquinol 8 [cytoplasm] + Nitrate [periplasm] → H2O [periplasm] + Nitrite [periplasm] + Menaquinone 8 [cytoplasm] | several | 1.7.99.4 | napA [b2206] and napB [b2203] and napC [b2202] | -
Nitric oxide dioxygenase | 2 O2 + 2 Nitric oxide + NADPH → H+ + NADP+ + 2 Nitrate | cytoplasm | 1.14.12.17 | hmp [b2552] | -
Nitric oxide dioxygenase | 2 O2 + 2 Nitric oxide + NADH → H+ + NAD+ + 2 Nitrate | cytoplasm | 1.14.12.17 | hmp [b2552] | -
NADH:flavorubredoxin oxidoreductase | H+ + 2 Nitric oxide + NADH → NAD+ + Nitrous oxide + H2O | cytoplasm | 1.7.1.14 | norW [b2711] and norV [b2710] | -
4-(2-Aminoethyl)-1,2-benzenediol:oxygen oxidoreductase(deaminating)(flavin-containing) | H2O + O2 + Dopamine → Ammonium + 3,4-Dihydroxyphenylacetaldehyde + Hydrogen peroxide | periplasm | 1.4.3.21, 1.4.3.4, 1.4.9.2 | tynA [b1386] | -
Tyramine:oxygen oxidoreductase(deaminating)(flavin-containing) (periplasm) | H2O + O2 + Tyramine → Ammonium + Hydrogen peroxide + 4-Hydroxyphenylacetaldehyde | periplasm | 1.4.3.21, 1.4.3.22, 1.4.3.4 | tynA [b1386] | -
Phenethylamine oxidase | Phenethylamine + H2O + O2 → Ammonium + Phenylacetaldehyde + Hydrogen peroxide | periplasm | 1.4.3.21, 1.4.3.22, 1.4.3.4 | tynA [b1386] | -
Oxamate transcarbamoylase | Phosphate + Oxalureate → Oxamate + Carbamoyl phosphate | cytoplasm | 2.1.3.5 | - | -